# Cardiolipin Biosynthesis CL(14:0/14:1(9Z)/18:0/22:0) (SMP0096361, PW097384)

Organism: Drosophila melanogaster
Category: Metabolic

## Summary
Cardiolipin (CL) is an important component of the inner mitochondrial membrane where it constitutes about 20% of the total lipid composition. It is essential for the optimal function of numerous enzymes that are involved in mitochondrial energy metabolism (Wikipedia). Cardiolipin biosynthesis occurs mainly in the mitochondria, but there also exists an alternative synthesis route for CDP-diacylglycerol that takes place in the endoplasmic reticulum. This second route may supplement this pathway. All membrane-localized enzymes are coloured dark green in the image. First, dihydroxyacetone phosphate (or glycerone phosphate) from glycolysis is used by the cytosolic enzyme glycerol-3-phosphate dehydrogenase [NAD(+)] to synthesize sn-glycerol 3-phosphate. Second, the mitochondrial outer membrane enzyme glycerol-3-phosphate acyltransferase esterifies an acyl-group to the sn-1 position of sn-glycerol 3-phosphate to form 1-acyl-sn-glycerol 3-phosphate (lysophosphatidic acid or LPA). Third, the enzyme 1-acyl-sn-glycerol-3-phosphate acyltransferase converts LPA into phosphatidic acid (PA or 1,2-diacyl-sn-glycerol 3-phosphate) by esterifying an acyl-group to the sn-2 position of the glycerol backbone. PA is then transferred to the inner mitochondrial membrane to continue cardiolipin synthesis. Fourth, magnesium-dependent phosphatidate cytidylyltransferase catalyzes the conversion of PA into CDP-diacylglycerol. Fifth, CDP-diacylglycerol--glycerol-3-phosphate 3-phosphatidyltransferase synthesizes phosphatidylglycerophosphate (PGP). Sixth, phosphatidylglycerophosphatase and protein-tyrosine phosphatase dephosphorylates PGP to form phosphatidylglycerol (PG). Last, cardiolipin synthase catalyzes the synthesis of cardiolipin by transferring a phosphatidyl group from a second CDP-diacylglycerol to PG. It requires a divalent metal cation cofactor.

## Reactions
1. NADH + Dihydroxyacetone phosphate + Hydrogen Ion => NAD + Glycerol 3-phosphate; enzyme: Glycerol-3-phosphate dehydrogenase [NAD(+)], cytoplasmic (Gpdh)
2. Tetradecanoyl-CoA + Glycerol 3-phosphate => Coenzyme A + LPA(14:0/0:0); enzyme: BcDNA.GH07066 (mino)
3. LPA(14:0/0:0) + Myristoleoyl-CoA => Coenzyme A + PA(14:0/14:1(9Z)); enzyme: 1-acyl-sn-glycerol-3-phosphate acyltransferase (Agpat1)
4. Transport: PA(14:0/14:1(9Z)) [Mitochondrial Outer Membrane] => PA(14:0/14:1(9Z)) [Mitochondrial Inner Membrane]
5. PA(14:0/14:1(9Z)) + Cytidine triphosphate => CDP-DG(14:0/14:1(9Z)) + Pyrophosphate; enzyme: Phosphatidate cytidylyltransferase (CdsA-RA); EC 2.7.7.41
6. CDP-DG(14:0/14:1(9Z)) + Glycerol 3-phosphate => Cytidine monophosphate + PGP(14:0/14:1(9Z)); enzyme: CDP-diacylglycerol--glycerol-3-phosphate 3-phosphatidyltransferase (PL D); EC 2.7.8.5
7. Water + PGP(14:0/14:1(9Z)) => PG(14:0/14:1(9Z)) + Phosphate; enzyme: Phosphatidylglycerophosphatase and protein-tyrosine phosphatase 1 (PTPMT1)
8. PG(14:0/14:1(9Z)) + CDP-DG(18:0/22:0) => Cytidine monophosphate + CL(14:0/14:1(9Z)/18:0/22:0); enzyme: Probable cardiolipin synthase (CMP-forming) (CLS)

## Linked pathways
Glycolysis via Dihydroxyacetone phosphate

## Proteins
Phosphatidate cytidylyltransferase (CdsA-RA, B6IDT4); BcDNA.GH07066 (mino, Q9Y137); 1-acyl-sn-glycerol-3-phosphate acyltransferase (Agpat1, Q9VYJ4); Glycerol-3-phosphate dehydrogenase [NAD(+)], cytoplasmic (Gpdh, Q9VML0); CDP-diacylglycerol--glycerol-3-phosphate 3-phosphatidyltransferase (PL D, Q9VE36); Phosphatidylglycerophosphatase and protein-tyrosine phosphatase 1 (PTPMT1, Q9VCI6); Probable cardiolipin synthase (CMP-forming) (CLS, Q9VBN4)

## Metabolites
CDP-DG(14:0/14:1(9Z)); CDP-DG(18:0/22:0); CL(14:0/14:1(9Z)/18:0/22:0); Coenzyme A; Cytidine monophosphate; Cytidine triphosphate; Dihydroxyacetone phosphate; Glycerol 3-phosphate; Hydrogen Ion; LPA(14:0/0:0); Myristoleoyl-CoA; NAD; NADH; PA(14:0/14:1(9Z)); PG(14:0/14:1(9Z)); PGP(14:0/14:1(9Z)); Phosphate; Pyrophosphate; Tetradecanoyl-CoA; Water